One subsystem of PlantCoreMetabolism v1.3.0 (lisa-schoenherr/BHAC_C3_C4_model), a genome-scale metabolic model of an organism or community that the file does not name: 3 reactions.

1. PGLYCDEHYDROG-RXN:Phosphoglycerate dehydrogenase, EC 1.1.1.95
   NAD + 3-Phosphoglycerate <=> H+ + NADH + 3-P-HYDROXYPYRUVATE  (plastid)

2. PSERTRANSAM-RXN:Phosphoserine aminotransferase, EC 2.6.1.52
   L-Glutamate + 3-P-HYDROXYPYRUVATE <=> 3-P-SERINE + 2-KETOGLUTARATE  (plastid)

3. RXN0-5114:NIL, EC 3.1.3.3
   3-P-SERINE + H2O => L-Serine + Pi  (plastid)

Subsystem: serinebiosynthesis